Path2Models BMID000000141611: Streptomycin biosynthesis
Organism: Xanthomonas oryzae pv. oryzae (strain KACC10331 / KXO85)
7 reactions and 9 genes.
The model assigns no subsystems; reactions are grouped by the KEGG pathway of their KEGG reaction, so a group may be only a fragment of its pathway. Arrows are two-way because the pipeline did not curate directions.

1. ATP:D-glucose 6-phosphotransferase, EC 2.7.1.1, 2.7.1.2
   H(+) + beta-D-glucose 6-phosphate(2-) + ADP <-> ATP + D-glucopyranose  (intracellular)
   Genes: XOO1785 or XOO2315

2. 1D-myo-Inositol 3-phosphate phosphohydrolase, EC 3.1.3.25
   H2O + 1D-myo-inositol 3-phosphate(2-) <-> myo-inositol + phosphate  (intracellular)
   Genes: XOO2711

3. dTDP-6-deoxy-L-talose:NADP+ 4-oxidoreductase, EC 1.1.1.133, 1.1.1.134
   H(+) + dTDP-4-dehydro-6-deoxy-L-mannose(2-) + NADPH <-> NADP(+) + dTDP-6-deoxy-beta-L-mannose  (intracellular)
   Genes: XOO0795

4. dTDP-4-dehydro-6-deoxy-D-glucose 3,5-epimerase, EC 5.1.3.13
   dTDP-4-dehydro-6-deoxy-L-mannose(2-) <-> dTDP-4-dehydro-6-deoxy-alpha-D-glucose  (intracellular)
   Genes: XOO0794

5. dTDPglucose 4,6-hydro-lyase, EC 4.2.1.46
   H2O + dTDP-4-dehydro-6-deoxy-alpha-D-glucose <-> dTDP-alpha-D-glucose  (intracellular)
   Genes: XOO0792

6. dTTP:alpha-D-glucose-1-phosphate thymidylyltransferase, EC 2.7.7.24, 2.7.7.33
   H(+) + diphosphate(3-) + dTDP-alpha-D-glucose <-> H(+) + dTTP(3-) + alpha-D-glucose 1-phosphate(2-)  (intracellular)
   Genes: XOO0793

7. alpha-D-Glucose 1-phosphate 1,6-phosphomutase, EC 5.4.2.2, 5.4.2.5
   beta-D-glucose 6-phosphate(2-) <-> alpha-D-glucose 1-phosphate(2-)  (intracellular)
   Genes: XOO0498 or XOO0797